One subsystem of Parabacteroides distasonis ATCC 8503 (medlocklab/iterative_pfba), a genome-scale metabolic model of Parabacteroides distasonis ATCC 8503: 4 reactions and 3 genes.
The model file names no subsystems; reactions are grouped by the subsystem or pathway that their identifiers have in BiGG, VMH, KEGG or MetaCyc, so a group may be only a fragment of its pathway.

1. 6-Amino-2-oxohexanoate cyclation
   2-Oxo-6-aminocaproate → H2O + H+ + delta1-Piperideine-2-carboxylate  (cytosol)

2. N2-(D-1-carboxylethyl)-L-lysine:NADP+ oxidoreductase (L-lysine-forming), EC 1.5.1.16
   H2O + NADP + Lysopine ⇌ NADPH + Pyruvate + L-Lysine + H+  (cytosol)
   Genes: 435591_._13_._peg_._2234

3. L-lysine carboxy-lyase (cadaverine-forming), EC 4.1.1.18
   L-Lysine + H+ → CO2 + Cadaverine  (cytosol)
   Genes: 435591_._13_._peg_._1184

4. L-Lysine 2,3-aminomutase, EC 5.4.3.2
   L-Lysine ⇌ L-beta-Lysine  (cytosol)
   Genes: 435591_._13_._peg_._592

Genes: 435591_._13_._peg_._1184, 435591_._13_._peg_._592, 435591_._13_._peg_._2234

Subsystem: Lysine degradation